One subsystem of AGORA2 Lactobacillus reuteri mlc3, a genome-scale metabolic model of Lactobacillus reuteri mlc3, version 2.01: 4 reactions and 4 genes.
Reactions are grouped by the subsystem they have in other AGORA2 strains.

reaction | equation | compartment | EC | gene rule | PMID
Glycoaldehyde:CO2 ligase | Carbon dioxide + glycolaldehyde -> proton + 3-hydroxypyruvate | cytoplasm | 4.1.1.40 | WP_019251407.1 or ECM_RS0101715 | -
Glyoxylate Oxidase | glyoxylate + Water + Nicotinamide adenine dinucleotide -> 2 proton + Nicotinamide adenine dinucleotide - reduced + oxalate(2-) | cytoplasm | - | WP_019252018.1 | -
Formyl-CoA transferase | formyl-CoA(4-) + proton + oxalate(2-) -> Formate + oxalyl-CoA | cytoplasm | 2.8.3.16 | WP_019252594.1 | -
lacaldehyde reductase (S-propane-1,2-diol forming) | proton + (S)-lactaldehyde + Nicotinamide adenine dinucleotide - reduced <-> (S)-propane-1,2-diol + Nicotinamide adenine dinucleotide | cytoplasm | 1.1.1.77 | - | -

Subsystem: Glyoxylate and dicarboxylate metabolism